AGORA 1.03 Achromobacter xylosoxidans A8: Pyrimidine catabolism
Organism: Achromobacter xylosoxidans A8
14 reactions and 13 genes.

- cytosine + H2O + H+ → Ammonium + uracil in the cytosol. Cytosine Deaminase (EC 3.5.4.1), encoded by g.3268.peg.3989 or g.3268.peg.691 or g.3268.peg.5908 or g.3268.peg.1638.
- 5,6-dihydrouracil + H2O → N-carbamoyl-beta-alaninate + H+ in the cytosol. Dihydropyrimidinase (5, 6-Dihydrouracil) (EC 3.5.2.2), encoded by g.3268.peg.4036 or g.3268.peg.3793.
- N-carbamoyl-beta-alaninate + H2O + 2 H+ → beta-alanine + CO2 + Ammonium in the cytosol. B-Ureidopropionase (EC 3.5.1.6), encoded by g.3268.peg.2019 or g.3268.peg.2949 or g.3268.peg.3055.
- 5,6-dihydrothymine + H2O → 3-Ureidoisobutyrate + H+ in the cytosol. Dihydropyrimidinase (Dihydrothymine) (EC 3.5.2.2), encoded by g.3268.peg.3793 or g.3268.peg.4036.
- 3-Ureidoisobutyrate + H2O + 2 H+ → D-3-Amino-isobutanoate + CO2 + Ammonium in the cytosol. Beta-Ureidopropionase (D-3-Amino-Isobutanoate Forming), encoded by g.3268.peg.2019 or g.3268.peg.2949 or g.3268.peg.3055.
- dUTP + H2O → dUMP + H+ + Diphosphate in the cytosol. DUTP Diphosphatase (EC 3.6.1.-, 3.6.1.23, 3.6.1.9), encoded by g.3268.peg.3370.
- dUMP + H2O → Deoxyuridine + phosphate in the cytosol. 5-Nucleotidase (dUMP) (EC 3.1.3.5, 3.1.3.89), encoded by ((g.3268.peg.2843)) or ((g.3268.peg.2849)).
- 5-Methylcytosine + H2O + H+ → Ammonium + Thymine in the cytosol. 5-Methylcytosine aminohydrolase, encoded by g.3268.peg.691 or g.3268.peg.3989 or g.3268.peg.5908 or g.3268.peg.1638.
- H2O + UMP → phosphate + Uridine in the cytosol. 5-Nucleotidase (UMP) (EC 3.1.3.5), encoded by g.3268.peg.2843.
- dCMP + H2O → Deoxycytidine + phosphate in the cytosol. 5-Nucleotidase (dCMP) (EC 3.1.3.5, 3.1.3.89), encoded by g.3268.peg.2843.
- Deoxycytidine + H2O + H+ → Deoxyuridine + Ammonium in the cytosol. Deoxycytidine Deaminase (EC 3.5.4.5), encoded by g.3268.peg.1927.
- CMP + H2O → Cytidine + phosphate in the cytosol. 5-Nucleotidase (CMP) (EC 3.1.3.5, 3.1.3.91), encoded by g.3268.peg.2843.
- Cytidine + H2O + H+ → Ammonium + Uridine in the cytosol. Cytidine Deaminase (EC 3.5.4.5), encoded by g.3268.peg.1927.
- dTMP + H2O → phosphate + Thymidine in the cytosol. 5-Nucleotidase (dTMP) (EC 3.1.3.35, 3.1.3.5, 3.1.3.89), encoded by g.3268.peg.2843.